One subsystem of GCF_000203855.3_ASM20385v3_genomic (zimmmermann-kogadeeva-group/GEMsembler), a genome-scale metabolic model of an organism or community that the file does not name: 70 reactions and 7 genes.

- ATP + CoA + Butyrate → PPi + H+ + AMP + Butyryl-CoA in the cytosol. Butanoate:CoA ligase (AMP-forming) (EC 6.2.1.3), no gene assigned.
- ATP + CoA + Palmitate → PPi + H+ + AMP + Palmitoyl-CoA in the cytosol. Palmitate:CoA ligase (AMP-forming) (EC 6.2.1.3), no gene assigned.
- ATP + CoA + fa1 → PPi + AMP + fa1coa in the cytosol. FACOAL140(ISO) (EC 6.2.1.3), no gene assigned.
- ATP + CoA + fa4 → PPi + AMP + fa4coa in the cytosol. FACOAL150(anteiso) (EC 6.2.1.3), no gene assigned.
- ATP + CoA + fa3 → PPi + AMP + fa3coa in the cytosol. FACOAL150(ISO) (EC 6.2.1.3), no gene assigned.
- ATP + CoA + fa6 → PPi + AMP + fa6coa in the cytosol. FACOAL160(ISO) (EC 6.2.1.3), no gene assigned.
- ATP + CoA + fa12 → PPi + AMP + fa12coa in the cytosol. FACOAL170(anteiso) (EC 6.2.1.3), no gene assigned.
- ATP + CoA + fa11 → PPi + AMP + fa11coa in the cytosol. FACOAL170(ISO) (EC 6.2.1.3), no gene assigned.
- (R)-3-Hydroxybutanoyl-[acyl-carrier protein] → H2O + But-2-enoyl-[acyl-carrier protein] in the cytosol. (3R)-3-Hydroxybutanoyl-[acyl-carrier-protein] hydro-lyase (EC 4.2.1.59, 4.2.1.58, 4.2.1.60, 4.2.1.61), encoded by NC_004567.2_1522732_1523154.
- (R)-3-Hydroxyacyl-[acyl-carrier protein] ⇌ H2O + But-2-enoyl-[acyl-carrier protein] in the cytosol. 3-hydroxyacyl-[acyl-carrier-protein] dehydratase (n-C4:0) (EC 4.2.1.59, 4.2.1.58, 4.2.1.60, 4.2.1.61), encoded by NC_004567.2_1522732_1523154.
- D-3-Hydroxyhexanoyl-[acp] ⇌ H2O + (2E)-Hexenoyl-[acp] in the cytosol. (3R)-3-Hydroxybutanoyl-[acyl-carrier-protein] hydro-lyase (EC 4.2.1.59, 4.2.1.58, 4.2.1.60, 4.2.1.61), encoded by NC_004567.2_2655134_2654364 or NC_004567.2_1821907_1820633 or NC_004567.2_1522732_1523154.
- R-3-hydroxypalmitoyl-acyl-carrierprotein- ⇌ H2O + (2E)-Hexadecenoyl-[acp] in the cytosol. (3R)-3-Hydroxypalmitoyl-[acyl-carrier-protein] hydro-lyase (EC 4.2.1.59, 4.2.1.58, 4.2.1.60, 4.2.1.61), encoded by NC_004567.2_2655134_2654364 or NC_004567.2_1821907_1820633 or NC_004567.2_1522732_1523154.
- (R)-3-Hydroxydecanoyl-[acyl-carrier protein] ⇌ H2O + (2E)-Decenoyl-[acp] in the cytosol. (3R)-3-Hydroxybutanoyl-[acyl-carrier-protein] hydro-lyase (EC 4.2.1.59, 4.2.1.58, 4.2.1.60, 4.2.1.61), encoded by NC_004567.2_2655134_2654364 or NC_004567.2_1821907_1820633 or NC_004567.2_1522732_1523154.
- (R)-3-Hydroxyoctanoyl-[acyl-carrier protein] → H2O + (2E)-Octenoyl-[acp] in the cytosol. (3R)-3-Hydroxybutanoyl-[acyl-carrier-protein] hydro-lyase (EC 4.2.1.59, 4.2.1.58, 4.2.1.60, 4.2.1.61), encoded by NC_004567.2_2655134_2654364 or NC_004567.2_1821907_1820633 or NC_004567.2_1522732_1523154.
- HMA ⇌ H2O + (2E)-Tetradecenoyl-[acp] in the cytosol. (3R)-3-Hydroxypalmitoyl-[acyl-carrier-protein] hydro-lyase (EC 4.2.1.59, 4.2.1.58, 4.2.1.60, 4.2.1.61), encoded by NC_004567.2_2655134_2654364 or NC_004567.2_1821907_1820633 or NC_004567.2_1522732_1523154.
- H+ + Octanoyl-ACP + Malonyl-acyl-carrierprotein- → CO2 + 3-oxodecanoyl-acp + ACP in the cytosol. Octanoyl-[acyl-carrier protein]:malonyl-[acyl-carrier-protein] C-acyltransferase (decarboxylating) (EC 2.3.1.179, 2.3.1.41), encoded by NC_004567.2_2655134_2654364 or NC_004567.2_1821907_1820633 or NC_004567.2_1526217_1527431 or NC_004567.2_562305_563258 or NC_004567.2_1523292_1524227.
- H+ + Myristoyl-ACP + Malonyl-acyl-carrierprotein- → CO2 + 3-oxohexadecanoyl-acp + ACP in the cytosol. Tetradecanoyl-[acyl-carrier protein]:malonyl-[acyl-carrier-protein] C-acyltransferase (decarboxylating) (EC 2.3.1.179, 2.3.1.41), encoded by NC_004567.2_2655134_2654364 or NC_004567.2_1821907_1820633 or NC_004567.2_1526217_1527431 or NC_004567.2_562305_563258 or NC_004567.2_1523292_1524227.
- H+ + Dodecanoyl-ACP + Malonyl-acyl-carrierprotein- → CO2 + 3-oxotetradecanoyl-acp + ACP in the cytosol. dodecanoyl-[acyl-carrier-protein]:malonyl-[acyl-carrier-protein] C-acyltransferase (decarboxylating) (EC 2.3.1.179, 2.3.1.41), encoded by NC_004567.2_2655134_2654364 or NC_004567.2_1821907_1820633 or NC_004567.2_1526217_1527431 or NC_004567.2_562305_563258 or NC_004567.2_1523292_1524227.
- H+ + Butyryl-ACP + Malonyl-acyl-carrierprotein- → CO2 + 3-Oxohexanoyl-[acp] + ACP in the cytosol. butyryl-[acyl-carrier protein]:malonyl-[acyl-carrier-protein] C-acyltransferase (decarboxylating) (EC 2.3.1.179, 2.3.1.41), encoded by NC_004567.2_2655134_2654364 or NC_004567.2_1821907_1820633 or NC_004567.2_1526217_1527431 or NC_004567.2_562305_563258 or NC_004567.2_1523292_1524227.
- H+ + Decanoyl-ACP + Malonyl-acyl-carrierprotein- → CO2 + 3-oxododecanoyl-acp + ACP in the cytosol. Decanoyl-[acyl-carrier protein]:malonyl-[acyl-carrier-protein] C-acyltransferase (decarboxylating) (EC 2.3.1.179, 2.3.1.41), encoded by NC_004567.2_2655134_2654364 or NC_004567.2_1821907_1820633 or NC_004567.2_1526217_1527431 or NC_004567.2_562305_563258 or NC_004567.2_1523292_1524227.
- H+ + Hexanoyl-ACP + Malonyl-acyl-carrierprotein- → CO2 + 3-oxooctanoyl-acp + ACP in the cytosol. hexanoyl-[acyl-carrier protein]:malonyl-[acyl-carrier-protein] C-acyltransferase (decarboxylating) (EC 2.3.1.179, 2.3.1.41), encoded by NC_004567.2_2655134_2654364 or NC_004567.2_1821907_1820633 or NC_004567.2_1526217_1527431 or NC_004567.2_562305_563258 or NC_004567.2_1523292_1524227.
- H2O + Dodecanoyl-ACP → H+ + ACP + ddca in the cytosol. Dodecanoyl-[acyl-carrier-protein] hydrolase (EC 3.1.2.21), encoded by NC_004567.2_2990655_2988649.
- ATP + CoA + ddca → PPi + H+ + AMP + Lauroyl-CoA in the cytosol. acyl-coenzyme A ligase (EC 6.2.1.3), no gene assigned.
- R-3-hydroxypalmitoyl-acyl-carrierprotein- ⇌ H2O + 2-Hexadecenoyl-[acyl-carrier protein] in the cytosol. (3R)-3-Hydroxypalmitoyl-[acyl-carrier protein] hydro-lyase (EC 4.2.1.59, 4.2.1.58, 4.2.1.60, 4.2.1.61), encoded by NC_004567.2_1522732_1523154.
- (R)-3-hydroxy-cis-dodec-5-enoyl-[acyl-carrier protein] → H2O + trans-3-cis-5-dodecenoyl-[acyl-carrier protein] in the cytosol. 3-hydroxyacyl-[acyl-carrier-protein] dehydratase (n-C12:1) (EC 4.2.1.59, 4.2.1.58, 4.2.1.60, 4.2.1.61), encoded by NC_004567.2_1522732_1523154.
- (R)-3-hydroxy-cis-myristol-7-eoyl-[acyl-carrier protein] → H2O + trans-3-cis-7-myristoleoyl-[acyl-carrier protein] in the cytosol. 3-hydroxyacyl-[acyl-carrier-protein] dehydratase (n-C14:1) (EC 4.2.1.59, 4.2.1.58, 4.2.1.60, 4.2.1.61), encoded by NC_004567.2_1522732_1523154.
- (R)-3-hydroxy-cis-palm-9-eoyl-[acyl-carrier protein] → H2O + trans-3-cis-9-palmitoleoyl-[acyl-carrier protein] in the cytosol. 3-hydroxyacyl-[acyl-carrier-protein] dehydratase (n-C16:1) (EC 4.2.1.59, 4.2.1.58, 4.2.1.60, 4.2.1.61), encoded by NC_004567.2_1522732_1523154.
- R-3-Hydroxyoctadecanoyl-acyl-carrierprotein- → H2O + trans-octadec-2-enoyl-[acyl-carrier protein] in the cytosol. 3-hydroxyacyl-[acyl-carrier-protein] dehydratase (n-C18:0) (EC 4.2.1.59, 4.2.1.58, 4.2.1.60, 4.2.1.61), encoded by NC_004567.2_1522732_1523154.
- (R)-3-hydroxy-cis-vacc-11-enoyl-[acyl-carrier protein] → H2O + trans-3-cis-11-vacceoyl-[acyl-carrier protein] in the cytosol. 3-hydroxyacyl-[acyl-carrier-protein] dehydratase (n-C18:1) (EC 4.2.1.59, 4.2.1.58, 4.2.1.60, 4.2.1.61), encoded by NC_004567.2_1522732_1523154.
- H+ + Malonyl-acyl-carrierprotein- + cis-dec-3-enoyl-[acyl-carrier protein] → CO2 + ACP + 3-oxo-cis-dodec-5-enoyl-[acyl-carrier protein] in the cytosol. 3-oxoacyl-[acyl-carrier-protein] synthase (n-C12:1) (EC 2.3.1.179, 2.3.1.41), encoded by NC_004567.2_1526217_1527431.
- H+ + Malonyl-acyl-carrierprotein- + cis-dodec-5-enoyl-[acyl-carrier protein] → CO2 + ACP + 3-oxo-cis-myristol-7-eoyl-[acyl-carrier protein] in the cytosol. 3-oxoacyl-[acyl-carrier-protein] synthase (n-C14:1) (EC 2.3.1.179, 2.3.1.41), encoded by NC_004567.2_1526217_1527431.
- H+ + Malonyl-acyl-carrierprotein- + Tetradecenoyl-ACP → CO2 + ACP + 3-oxo-cis-palm-9-eoyl-[acyl-carrier protein] in the cytosol. 3-oxoacyl-[acyl-carrier-protein] synthase (n-C16:1) (EC 2.3.1.179, 2.3.1.41), encoded by NC_004567.2_1526217_1527431.
- H+ + Malonyl-acyl-carrierprotein- + Palmitoyl-ACP → CO2 + ACP + 3-Oxooctadecanoyl-[acyl-carrier protein] in the cytosol. 3-oxoacyl-[acyl-carrier-protein] synthase (n-C18:0) (EC 2.3.1.179, 2.3.1.41), encoded by NC_004567.2_1526217_1527431.
- H+ + Malonyl-acyl-carrierprotein- + Hexadecenoyl-ACP → CO2 + ACP + 3-oxo-cis-vacc-11-enoyl-[acyl-carrier protein] in the cytosol. 3-oxoacyl-[acyl-carrier-protein] synthase (n-C18:1) (EC 2.3.1.179, 2.3.1.41), encoded by NC_004567.2_1526217_1527431.
- H2O + Decanoyl-ACP → H+ + ACP + Decanoate in the cytosol. fatty-acyl-ACP hydrolase (EC 3.1.2.14), no gene assigned.
- ATP + CoA + Decanoate → PPi + H+ + AMP + Decanoyl-CoA in the cytosol. fatty-acid--CoA ligase (decanoate), peroxisomal (EC 6.2.1.3), no gene assigned.
- H2O + Myristoyl-ACP → H+ + ACP + Myristic acid in the cytosol. fatty-acyl-ACP hydrolase (EC 3.1.2.14), no gene assigned.
- ATP + CoA + Myristic acid → PPi + H+ + AMP + Myristoyl-CoA in the cytosol. acyl-coenzyme A ligase (EC 6.2.1.3), no gene assigned.
- H2O + Octanoyl-ACP → H+ + ACP + octanoate in the cytosol. fatty-acyl-ACP hydrolase (EC 3.1.2.14), no gene assigned.
- ATP + CoA + octanoate → PPi + H+ + AMP + Octanoyl-CoA in the cytosol. octanoyl-CoA ligase (EC 6.2.1.3), no gene assigned.
- ATP [cytosol] + CoA [cytosol] + H+ [extracellular space] + Decanoate [extracellular space] → PPi [cytosol] + 2 H+ [cytosol] + AMP [cytosol] + Decanoyl-CoA [cytosol]. fatty-acid-CoA ligase (decanoate transport via vectoral Co-A coupling) (EC 6.2.1.3), no gene assigned.
- ATP [cytosol] + CoA [cytosol] + H+ [extracellular space] + ddca [extracellular space] → PPi [cytosol] + 2 H+ [cytosol] + AMP [cytosol] + Lauroyl-CoA [cytosol]. fatty-acid-CoA ligase (dodecanoate transport via vectoral Co-A coupling) (EC 6.2.1.3), no gene assigned.
- ATP [cytosol] + CoA [cytosol] + H+ [extracellular space] + Myristic acid [extracellular space] → PPi [cytosol] + 2 H+ [cytosol] + AMP [cytosol] + Myristoyl-CoA [cytosol]. fatty-acid-CoA ligase (tetradecanoate transport via vectoral Co-A coupling) (EC 6.2.1.3), no gene assigned.
- ATP [cytosol] + CoA [cytosol] + H+ [extracellular space] + tetradecenoate [extracellular space] → PPi [cytosol] + H+ [cytosol] + AMP [cytosol] + Tetradecenoyl-CoA [cytosol]. fatty-acid-CoA ligase (tetradecenoate transport via vectoral Co-A coupling) (EC 6.2.1.3), no gene assigned.
- ATP [cytosol] + CoA [cytosol] + H+ [extracellular space] + Palmitate [extracellular space] → PPi [cytosol] + 2 H+ [cytosol] + AMP [cytosol] + Palmitoyl-CoA [cytosol]. fatty-acid-CoA ligase (hexadecanoate transport via vectoral Co-A coupling) (EC 6.2.1.3), no gene assigned.
- ATP [cytosol] + CoA [cytosol] + H+ [extracellular space] + hexadecenoate [extracellular space] → PPi [cytosol] + H+ [cytosol] + AMP [cytosol] + Hexadecenoyl-CoA [cytosol]. fatty-acid-CoA ligase (hexadecenoate transport via vectoral Co-A coupling) (EC 6.2.1.3), no gene assigned.
- ATP [cytosol] + CoA [cytosol] + H+ [extracellular space] + ocdca [extracellular space] → PPi [cytosol] + 2 H+ [cytosol] + AMP [cytosol] + strcoa [cytosol]. fatty-acid-CoA ligase (octadecanoate transport via vectoral Co-A coupling) (EC 6.2.1.3), no gene assigned.
- ATP [cytosol] + CoA [cytosol] + H+ [extracellular space] + octadecenoate [extracellular space] → PPi [cytosol] + H+ [cytosol] + AMP [cytosol] + Octadecenoyl-CoA [cytosol]. fatty-acid-CoA ligase (octadecenoate transport via vectoral Co-A coupling) (EC 6.2.1.3), no gene assigned.
- ATP [cytosol] + CoA [cytosol] + H+ [extracellular space] + Hexanoate [extracellular space] → PPi [cytosol] + 2 H+ [cytosol] + AMP [cytosol] + Hexanoyl-CoA [cytosol]. fatty-acid-CoA ligase (hexanoate transport via vectoral Co-A coupling) (EC 6.2.1.3), no gene assigned.
- ATP [cytosol] + CoA [cytosol] + H+ [extracellular space] + octanoate [extracellular space] → PPi [cytosol] + 2 H+ [cytosol] + AMP [cytosol] + Octanoyl-CoA [cytosol]. fatty-acid-CoA ligase (octanoate transport via vectoral Co-A coupling) (EC 6.2.1.3), no gene assigned.
- ATP + CoA + octadecynoate → PPi + AMP + Octadecynoyl-CoA in the cytosol. fatty-acid--CoA ligase (octadecynoate) (EC 6.2.1.3), no gene assigned.
- H2O + Octadecanoyl-ACP → H+ + ACP + ocdca in the cytosol. fatty-acyl-ACP hydrolase (EC 3.1.2.14), no gene assigned.
- ATP + CoA + ocdca → PPi + H+ + AMP + strcoa in the cytosol. acyl-coenzyme A ligase (EC 6.2.1.3), no gene assigned.
- ATP + CoA + Fatty acid (Iso-C16:1) ⇌ PPi + H+ + AMP + Iso-C16:1 CoA in the cytosol. fatty-acid--CoA ligase (Iso-C16:1) (EC 6.2.1.3), no gene assigned.
- ATP + CoA + Fatty acid (Anteiso-C17:1) ⇌ PPi + H+ + AMP + Anteiso-C17:1 CoA in the cytosol. fatty-acid--CoA ligase (anteiso-C17:1) (EC 6.2.1.3), no gene assigned.
- ATP + CoA + Fatty acid (Iso-C17:1) ⇌ PPi + H+ + AMP + Iso-C17:1 CoA in the cytosol. fatty-acid--CoA ligase (Iso-C17:1) (EC 6.2.1.3), no gene assigned.
- ATP + CoA + fa1 → PPi + AMP + Iso-C14:0 CoA in the cytosol. fatty-acid--CoA ligase (Iso-C14:0) (EC 6.2.1.3), no gene assigned.
- ATP + CoA + fa4 → PPi + AMP + Anteiso-C15:0 CoA in the cytosol. fatty-acid--CoA ligase (anteiso-C15:0) (EC 6.2.1.3), no gene assigned.
- ATP + CoA + fa3 → PPi + AMP + Iso-C15:0 CoA in the cytosol. fatty-acid--CoA ligase (Iso-C15:0) (EC 6.2.1.3), no gene assigned.
- ATP + CoA + fa6 → PPi + AMP + Iso-C16:0 CoA in the cytosol. fatty-acid--CoA ligase (Iso-C16:0) (EC 6.2.1.3), no gene assigned.
- ATP + CoA + fa11 → PPi + AMP + Iso-C17:0 CoA in the cytosol. fatty-acid--CoA ligase (Iso-C17:0) (EC 6.2.1.3), no gene assigned.
- ATP + CoA + Oleate → PPi + H+ + AMP + cis-octadec-9-enoyl-coa in the cytosol. acyl coa transferase (c18:1(c9)) (EC 6.2.1.3), no gene assigned.
- 12 H+ + 8 NADPH + 4 Malonyl-acyl-carrierprotein- + Iso-C6:0 ACP → 4 H2O + 4 CO2 + 8 NADP + 4 ACP + Iso-C14:0 ACP in the cytosol. b-ketoacyl synthetase (Iso-C14:0) (EC 2.3.1.179, 2.3.1.41), encoded by NC_004567.2_1526217_1527431.
- 12 H+ + 8 NADPH + 4 Malonyl-acyl-carrierprotein- + Iso-C7:0 ACP → 4 H2O + 4 CO2 + 8 NADP + 4 ACP + iso-C15:0 ACP in the cytosol. b-ketoacyl synthetase (Iso-C15:0) (EC 2.3.1.179, 2.3.1.41), encoded by NC_004567.2_1526217_1527431.
- 15 H+ + 10 NADPH + 5 Malonyl-acyl-carrierprotein- + Fatty Acid (n-C5:0 ACP) → 5 H2O + 5 CO2 + 10 NADP + 5 ACP + pentadecanoyl-ACP (n-C15:0ACP) in the cytosol. b-ketoacyl synthetase (C15:0) (EC 2.3.1.179, 2.3.1.41), encoded by NC_004567.2_1526217_1527431.
- 15 H+ + 10 NADPH + 5 Malonyl-acyl-carrierprotein- + Iso-C6:0 ACP → 5 H2O + 5 CO2 + 10 NADP + 5 ACP + Iso-C16:0 ACP in the cytosol. b-ketoacyl synthetase (Iso-C16:0) (EC 2.3.1.179, 2.3.1.41), encoded by NC_004567.2_1526217_1527431.
- 18 H+ + 12 NADPH + 6 Malonyl-acyl-carrierprotein- + Fatty Acid (n-C5:0 ACP) → 6 H2O + 6 CO2 + 12 NADP + 6 ACP + heptadecanoyl-ACP (n-C17:0ACP) in the cytosol. b-ketoacyl synthetase (C17:0) (EC 2.3.1.179, 2.3.1.41), encoded by NC_004567.2_1526217_1527431.
- H+ + Malonyl-acyl-carrierprotein- → CO2 + Acetyl-ACP in the cytosol. MALONYL-ACPDECARBOX-RXN (EC 2.3.1.179, 2.3.1.41), encoded by NC_004567.2_1526217_1527431.
- H+ + Malonyl-acyl-carrierprotein- + Acetyl-ACP → CO2 + Acetoacetyl-ACP + ACP in the cytosol. Acyl-[acyl-carrier-protein]:malonyl-[acyl-carrier-protein] C-acyltransferase (decarboxylating) (EC 2.3.1.179, 2.3.1.41), encoded by NC_004567.2_2655134_2654364 or NC_004567.2_1821907_1820633 or NC_004567.2_1526217_1527431 or NC_004567.2_562305_563258 or NC_004567.2_1523292_1524227.
- H2O + Stearoyl-[acyl-carrier protein] → H+ + ACP + ocdca in the cytosol. RXN-9548 (EC 3.1.2.14), no gene assigned.

Genes: NC_004567.2_1522732_1523154, NC_004567.2_2655134_2654364, NC_004567.2_1821907_1820633, NC_004567.2_1526217_1527431, NC_004567.2_562305_563258, NC_004567.2_1523292_1524227, NC_004567.2_2990655_2988649

Subsystem: stearate biosynthesis IV